Nicotinate and nicotinamide metabolism - Mycobacterium tuberculosis Beijing/NITR203
KEGG pathway mtj00760
Organism: Mycobacterium tuberculosis Beijing/NITR203 (Prokaryotes > Bacteria > Actinomycetota > Mycobacterium)
The steps and any description are KEGG's general ones. This genome's genes are matched to them by orthology.
Class: Metabolism > Metabolism of cofactors and vitamins

NAD biosynthesis, aspartate => quinolinate => NAD (module M00115, complete in this genome):
(1) L-Aspartate => Iminoaspartate. L-Aspartate + Oxygen <=> Iminoaspartate + Hydrogen peroxide (R00481, EC 1.4.3.16). Catalysed by L-aspartate oxidase: J112_08545.
(2) Iminoaspartate => Quinolinate. Quinolinate + 2 H2O + Orthophosphate <=> Iminoaspartate + Glycerone phosphate (R04292, EC 2.5.1.72). Catalysed by quinolinate synthase: J112_08540.
(3) Quinolinate => Nicotinate D-ribonucleotide. Nicotinate D-ribonucleotide + Diphosphate + CO2 <=> Quinolinate + 5-Phospho-alpha-D-ribose 1-diphosphate (R03348, EC 2.4.2.19). Catalysed by nicotinate-nucleotide pyrophosphorylase (carboxylating): J112_08550.
(4) Nicotinate D-ribonucleotide <=> Deamino-NAD+. ATP + Nicotinate D-ribonucleotide <=> Diphosphate + Deamino-NAD+ (R03005, EC 2.7.7.1, 2.7.7.18). Catalysed by nicotinate-nucleotide adenylyltransferase: nadD (J112_12990); HTH-type transcriptional regulator, transcriptional repressor of NAD biosynthesis genes: J112_01160.
(5) Deamino-NAD+ => NAD+. ATP + Deamino-NAD+ + L-Glutamine + H2O <=> AMP + Diphosphate + NAD+ + L-Glutamate (R00257, EC 6.3.5.1). Catalysed by NAD+ synthase (glutamine-hydrolysing): nadE (J112_13100).

Further reactions:
- Succinate semialdehyde => Succinate. Succinate semialdehyde + NAD+ + H2O <=> Succinate + NADH + H+ (R00713, EC 1.2.1.16). Catalysed by succinate-semialdehyde dehydrogenase / glutarate-semialdehyde dehydrogenase: gabD1 (J112_01270), gabD2 (J112_09235).
- Succinate semialdehyde => Succinate. Succinate semialdehyde + NADP+ + H2O <=> Succinate + NADPH + H+ (R00714, EC 1.2.1.16, 1.2.1.79). Catalysed by succinate-semialdehyde dehydrogenase / glutarate-semialdehyde dehydrogenase: gabD1, gabD2.
- Nicotinate D-ribonucleotide <=> Nicotinate. Nicotinate D-ribonucleotide + Diphosphate + ADP + Orthophosphate <=> Nicotinate + 5-Phospho-alpha-D-ribose 1-diphosphate + ATP + H2O + H+ (R01724, EC 6.3.4.21). Catalysed by nicotinate phosphoribosyltransferase: J112_07175, J112_03075.
- Nicotinate D-ribonucleoside <=> Nicotinate. Nicotinate D-ribonucleoside + Orthophosphate <=> Nicotinate + alpha-D-Ribose 1-phosphate + H+ (R02295, EC 2.4.2.1). Catalysed by purine-nucleoside phosphorylase: J112_17765.
- Deamino-NAD+ => Nicotinate D-ribonucleotide. Deamino-NAD+ + H2O <=> AMP + Nicotinate D-ribonucleotide (R03004, EC 3.6.1.22, 3.6.1.9). Catalysed by NAD+ diphosphatase: nudC (J112_17170); nucleoside triphosphate diphosphatase: J112_05505.
- Nicotinamide => Nicotinate. Nicotinamide + H2O <=> Nicotinate + Ammonia (R01268, EC 3.5.1.19). Catalysed by nicotinamidase/pyrazinamidase: J112_10930.
- NAD+ => Nicotinamide D-ribonucleotide. NAD+ + H2O <=> AMP + Nicotinamide D-ribonucleotide (R00103, EC 3.6.1.22, 3.6.1.9). Catalysed by NAD+ diphosphatase: nudC; nucleoside triphosphate diphosphatase: J112_05505.
- Nicotinamide D-ribonucleotide <=> NAD+. ATP + Nicotinamide D-ribonucleotide <=> Diphosphate + NAD+ (R00137, EC 2.7.7.1, 2.7.7.18). Catalysed by nicotinate-nucleotide adenylyltransferase: nadD; HTH-type transcriptional regulator, transcriptional repressor of NAD biosynthesis genes: J112_01160.
- NAD+ => NADP+. ATP + NAD+ <=> ADP + NADP+ (R00104, EC 2.7.1.23). Catalysed by NAD+ kinase: ppnK (J112_09045).
- NAD+ <=> NADP+. NADPH + NAD+ <=> NADP+ + NADH (R00112, EC 1.6.1.1). Catalysed by NAD(P) transhydrogenase: J112_14535.
- NAD+ => Nicotinamide. NAD+ + Histone N6-acetyl-L-lysine + H2O <=> Nicotinamide + Histone-L-lysine + O-Acetyl-ADP-ribose + H+ (R10633, EC 2.3.1.286). Catalysed by NAD-dependent protein deacetylase/lipoamidase: J112_06215.
- NAD+ => Nicotinamide. NAD+ + Protein N6-acetyl-L-lysine + H2O <=> Nicotinamide + Protein lysine + O-Acetyl-ADP-ribose + H+ (R10634, EC 2.3.1.286). Catalysed by NAD-dependent protein deacetylase/lipoamidase: J112_06215.
- NAD+ <=> NADP+. NADPH + NAD+ + H+ <=> NADP+ + NADH + H+ (R13176, EC 7.1.1.1). Catalysed by proton-translocating NAD(P)+ transhydrogenase subunit alpha: J112_00860, J112_00865; proton-translocating NAD(P)+ transhydrogenase subunit beta: J112_00870.
- Nicotinamide-beta-riboside <=> Nicotinamide. Nicotinamide-beta-riboside + Orthophosphate <=> Nicotinamide + alpha-D-Ribose 1-phosphate (R02294, EC 2.4.2.1). Catalysed by purine-nucleoside phosphorylase: J112_17765.
- Nicotinamide-beta-riboside => Nicotinamide D-ribonucleotide. ATP + Nicotinamide-beta-riboside <=> ADP + Nicotinamide D-ribonucleotide (R02324, EC 2.7.1.22). Catalysed by HTH-type transcriptional regulator, transcriptional repressor of NAD biosynthesis genes: J112_01160.

Modules complete in this genome:
- NAD biosynthesis, aspartate => quinolinate => NAD (M00115)
